Degradation of aromatic compounds - Corynebacterium aquatimens
KEGG pathway caqm01220
Organism: Corynebacterium aquatimens (Prokaryotes > Bacteria > Actinomycetota > Corynebacterium)
Projected from a reference pathway through KEGG orthologs, so not all of it need apply to this organism.
Class: Pathway map

Reactions
  2-Oxo-2,3-dihydrofuran-5-acetate => 3-Oxoadipate. 2-Oxo-2,3-dihydrofuran-5-acetate + H2O <=> 3-Oxoadipate (R02991, EC 3.1.1.24). Catalysed by 3-oxoadipate enol-lactonase: catD (CAQUA_02800).
